# Glutathione metabolism - Enterobacter cloacae subsp. dissolvens SDM
KEGG pathway enl00480
Organism: Enterobacter cloacae subsp. dissolvens SDM (Prokaryotes > Bacteria > Enterobacteria > Enterobacter)
Projected from a reference pathway through KEGG orthologs, so not all of it need apply to this organism.
Only part of this genome's gene assignments is listed here.
Class: Metabolism > Metabolism of other amino acids

## Glutathione biosynthesis, glutamate => glutathione (module M00118, complete in this genome)
1) L-Glutamate => gamma-L-Glutamyl-L-cysteine. ATP + L-Glutamate + L-Cysteine <=> ADP + Orthophosphate + gamma-L-Glutamyl-L-cysteine (R00894, EC 6.3.2.2). Catalysed by glutamate---cysteine ligase: A3UG_17670.
2) gamma-L-Glutamyl-L-cysteine => Glutathione. ATP + gamma-L-Glutamyl-L-cysteine + Glycine <=> ADP + Orthophosphate + Glutathione (R00497, EC 6.3.2.3). Catalysed by glutathione synthase: A3UG_18920.

## Further reactions
* Glutathione => Glutathione disulfide. Hydrogen peroxide + 2 Glutathione <=> Glutathione disulfide + 2 H2O (R00274, EC 1.11.1.9). Catalysed by glutathione peroxidase: btuE (A3UG_09200).
* Cys-Gly => Glycine + L-Cysteine. Cys-Gly + H2O <=> L-Cysteine + Glycine (R00899, EC 3.4.11.1, 3.4.11.2). Catalysed by leucyl aminopeptidase: A3UG_20355; aminopeptidase N: pepN (A3UG_07665).
* RX + Glutathione => R-S-Glutathione. RX + Glutathione <=> Halide + R-S-Glutathione (R03522, EC 2.5.1.18). Catalysed by glutathione S-transferase: A3UG_01585, A3UG_07095, A3UG_09680, A3UG_10090, A3UG_16135.
* R-S-Cysteinylglycine => S-Substituted L-cysteine + Glycine. R-S-Cysteinylglycine + H2O <=> S-Substituted L-cysteine + Glycine (R04951, EC 3.4.11.1, 3.4.11.2). Catalysed by leucyl aminopeptidase: A3UG_20355; aminopeptidase N: pepN.
* NADP+ => NADPH. Isocitrate + NADP+ <=> 2-Oxoglutarate + CO2 + NADPH + H+ (R00267, EC 1.1.1.42). Catalysed by isocitrate dehydrogenase: A3UG_08750.
* Putrescine => Spermidine. S-Adenosylmethioninamine + Putrescine <=> 5'-Methylthioadenosine + Spermidine (R01920, EC 2.5.1.16). Catalysed by spermidine synthase: A3UG_03835.
* Cadaverine => Aminopropylcadaverine. S-Adenosylmethioninamine + Cadaverine <=> 5'-Methylthioadenosine + Aminopropylcadaverine (R08359, EC 2.5.1.16). Catalysed by spermidine synthase: A3UG_03835.

## Modules complete in this genome
* Glutathione biosynthesis, glutamate => glutathione (M00118)
